AGORA2 Bifidobacterium breve MCC 1340: Glyoxylate and dicarboxylate metabolism
Organism: Bifidobacterium breve MCC 1340
4 reactions and 4 genes.

1. Formate Dehydrogenase (FDH), EC 1.2.1.2
   Formate + NAD+ -> CO2 + NADH  (cytosol)
   Genes: BBM1340_RS09255

2. Glyoxylate Oxidase (GLXO1)
   glyoxylate + H2O + NAD+ -> 2 H+ + NADH + oxalate(2-)  (cytosol)
   Genes: BBM1340_RS05585

3. lacaldehyde reductase (S-propane-1,2-diol forming) (LCARS), EC 1.1.1.77
   H+ + (S)-lactaldehyde + NADH <-> (S)-propane-1,2-diol + NAD+  (cytosol)
   Genes: BBM1340_RS01570

4. Phosphoglycolate Phosphatase (PGLYCP), EC 3.1.3.18
   2-phosphonatoglycolate(3-) + H2O -> glycolate + phosphate  (cytosol)
   Genes: BBM1340_RS07215